LPlantarum (Anna-cell/mimeco), a genome-scale metabolic model of an organism or community that the file does not name: subsystems with one or two reactions (part 4 of 4)

4-coumarate degradation (anaerobic)
1. vanillin:NAD oxidoreductase, EC 1.2.1.67
   H2O + NAD + Vanillin -> 2 H+ + NADH + Vanillate  (cytosol)
   Genes: WP_003642338.1
2. Vanillin: NAD oxidoreductase (34dhbald), EC 1.2.1.67
   H2O + NAD + Protocatechualdehyde <-> H+ + NADH + Protocatechuate  (cytosol)
   Genes: WP_003642338.1

vanillin and vanillate degradation I
1. vanillin:NAD oxidoreductase, EC 1.2.1.67
   H2O + NAD + Vanillin -> 2 H+ + NADH + Vanillate  (cytosol)
   Genes: WP_003642338.1
2. Vanillin: NAD oxidoreductase (34dhbald), EC 1.2.1.67
   H2O + NAD + Protocatechualdehyde <-> H+ + NADH + Protocatechuate  (cytosol)
   Genes: WP_003642338.1

vanillin and vanillate degradation II
1. vanillin:NAD oxidoreductase, EC 1.2.1.67
   H2O + NAD + Vanillin -> 2 H+ + NADH + Vanillate  (cytosol)
   Genes: WP_003642338.1
2. Vanillin: NAD oxidoreductase (34dhbald), EC 1.2.1.67
   H2O + NAD + Protocatechualdehyde <-> H+ + NADH + Protocatechuate  (cytosol)
   Genes: WP_003642338.1

4-coumarate degradation (aerobic)
1. vanillin:NAD oxidoreductase, EC 1.2.1.67
   H2O + NAD + Vanillin -> 2 H+ + NADH + Vanillate  (cytosol)
   Genes: WP_003642338.1
2. Vanillin: NAD oxidoreductase (34dhbald), EC 1.2.1.67
   H2O + NAD + Protocatechualdehyde <-> H+ + NADH + Protocatechuate  (cytosol)
   Genes: WP_003642338.1

trans-caffeate degradation (aerobic)
1. vanillin:NAD oxidoreductase, EC 1.2.1.67
   H2O + NAD + Vanillin -> 2 H+ + NADH + Vanillate  (cytosol)
   Genes: WP_003642338.1
2. Vanillin: NAD oxidoreductase (34dhbald), EC 1.2.1.67
   H2O + NAD + Protocatechualdehyde <-> H+ + NADH + Protocatechuate  (cytosol)
   Genes: WP_003642338.1

L-lyxose degradation
1. L-ribulose-5-phosphate 4-epimerase, EC 5.1.3.4
   L-ribulose-5-phosphate <-> D-Xylulose5-phosphate  (cytosol)
   Genes: WP_003642916.1

L-ascorbate degradation I (bacterial, anaerobic)
1. L-ribulose-5-phosphate 4-epimerase, EC 5.1.3.4
   L-ribulose-5-phosphate <-> D-Xylulose5-phosphate  (cytosol)
   Genes: WP_003642916.1

L-ascorbate degradation II (bacterial, aerobic)
1. L-ribulose-5-phosphate 4-epimerase, EC 5.1.3.4
   L-ribulose-5-phosphate <-> D-Xylulose5-phosphate  (cytosol)
   Genes: WP_003642916.1

pyoverdine I biosynthesis
1. L-2,4-diaminobutyrate:2-oxoglutarate 4-aminotransferase, EC 2.6.1.76
   L-Glutamate + L-Aspartate4-semialdehyde <-> 2-Oxoglutarate + L-2,4-Diaminobutyrate  (cytosol)
   Genes: WP_003640457.1

rhizobactin 1021 biosynthesis
1. L-2,4-diaminobutyrate:2-oxoglutarate 4-aminotransferase, EC 2.6.1.76
   L-Glutamate + L-Aspartate4-semialdehyde <-> 2-Oxoglutarate + L-2,4-Diaminobutyrate  (cytosol)
   Genes: WP_003640457.1

ectoine degradation
1. L-2,4-diaminobutyrate:2-oxoglutarate 4-aminotransferase, EC 2.6.1.76
   L-Glutamate + L-Aspartate4-semialdehyde <-> 2-Oxoglutarate + L-2,4-Diaminobutyrate  (cytosol)
   Genes: WP_003640457.1

baumannoferrin biosynthesis
1. L-2,4-diaminobutyrate:2-oxoglutarate 4-aminotransferase, EC 2.6.1.76
   L-Glutamate + L-Aspartate4-semialdehyde <-> 2-Oxoglutarate + L-2,4-Diaminobutyrate  (cytosol)
   Genes: WP_003640457.1

sulfoacetaldehyde degradation II
1. sulfoacetaldehyde:NAD+ oxidoreductase, EC 1.2.1.73
   H2O + NAD + Sulfoacetaldehyde <-> 2 H+ + NADH + Sulfoacetate  (cytosol)
   Genes: WP_003642338.1

vitamin E biosynthesis (tocopherols)
1. S-adenosyl-L-methionine:gamma-tocopherol 5-O-methyltransferase, EC 2.1.1.95
   S-Adenosyl-L-methionine + gamma-Tocopherol -> H+ + S-Adenosyl-homocysteine + Vitamin E  (cytosol)
   Genes: WP_003640436.1
2. S-adenosyl-L-methionine:delta-tocopherol 5-O-methyltransferase, EC 2.1.1.95
   S-Adenosyl-L-methionine + delta-Tocopherol -> H+ + S-Adenosyl-homocysteine + beta-Tocopherol  (cytosol)
   Genes: WP_003640436.1

vitamin E biosynthesis (tocotrienols)
1. S-adenosyl-L-methionine:gamma-tocopherol 5-O-methyltransferase, EC 2.1.1.95
   S-Adenosyl-L-methionine + gamma-Tocopherol -> H+ + S-Adenosyl-homocysteine + Vitamin E  (cytosol)
   Genes: WP_003640436.1
2. S-adenosyl-L-methionine:delta-tocopherol 5-O-methyltransferase, EC 2.1.1.95
   S-Adenosyl-L-methionine + delta-Tocopherol -> H+ + S-Adenosyl-homocysteine + beta-Tocopherol  (cytosol)
   Genes: WP_003640436.1

candicidin biosynthesis
1. Acetyl-CoA carbon-dioxide ligase, EC 2.1.3.15
   Acetyl-CoA + carboxybiotin -> Malonyl-CoA + BIOT  (cytosol)
   Genes: (WP_003640417.1 or WP_003640918.1) and WP_003640418.1
2. Acetyl-CoA:carbon-dioxide ligase (ADP-forming), EC 2.1.3.15
   Acetyl-CoA + Carboxybiotin-carboxyl-carrier protein -> Malonyl-CoA + Holo-[carboxylase]  (cytosol)
   Genes: (WP_003640417.1 or WP_003640918.1) and WP_003640418.1

mycobactin biosynthesis
1. Malonyl-CoA:[acyl-carrier-protein] S-malonyltransferase, EC 2.3.1.86
   Malonyl-CoA + ACP -> CoA + Malonyl-acyl-carrierprotein-  (cytosol)
   Genes: WP_003640707.1

fatty acid biosynthesis (plant mitochondria)
1. Malonyl-CoA:[acyl-carrier-protein] S-malonyltransferase, EC 2.3.1.86
   Malonyl-CoA + ACP -> CoA + Malonyl-acyl-carrierprotein-  (cytosol)
   Genes: WP_003640707.1

mupirocin biosynthesis
1. Malonyl-CoA:[acyl-carrier-protein] S-malonyltransferase, EC 2.3.1.86
   Malonyl-CoA + ACP -> CoA + Malonyl-acyl-carrierprotein-  (cytosol)
   Genes: WP_003640707.1

bryostatin biosynthesis
1. Malonyl-CoA:[acyl-carrier-protein] S-malonyltransferase, EC 2.3.1.86
   Malonyl-CoA + ACP -> CoA + Malonyl-acyl-carrierprotein-  (cytosol)
   Genes: WP_003640707.1

pederin biosynthesis
1. Malonyl-CoA:[acyl-carrier-protein] S-malonyltransferase, EC 2.3.1.86
   Malonyl-CoA + ACP -> CoA + Malonyl-acyl-carrierprotein-  (cytosol)
   Genes: WP_003640707.1

PWY-8438
1. Malonyl-CoA:[acyl-carrier-protein] S-malonyltransferase, EC 2.3.1.86
   Malonyl-CoA + ACP -> CoA + Malonyl-acyl-carrierprotein-  (cytosol)
   Genes: WP_003640707.1

photosynthesis light reactions
1. Ferredoxin:NADP+ oxidoreductase, EC 1.18.1.2, 1.6.7.1
   H+ + NADP + 2 Reducedferredoxin -> NADPH + 2 Oxidizedferredoxin  (cytosol)
   Genes: WP_022638580.1

NADPH to cytochrome c oxidase via plastocyanin
1. Ferredoxin:NADP+ oxidoreductase, EC 1.18.1.2, 1.6.7.1
   H+ + NADP + 2 Reducedferredoxin -> NADPH + 2 Oxidizedferredoxin  (cytosol)
   Genes: WP_022638580.1

acyl carrier protein activation
1. CoA:apo-[acyl-carrier-protein] pantetheinephosphotransferase, EC 2.7.8.7
   CoA + apo-ACP <-> H+ + Adenosine 3-5-bisphosphate + ACP  (cytosol)
   Genes: WP_003642061.1

acyl carrier protein metabolism
1. CoA:apo-[acyl-carrier-protein] pantetheinephosphotransferase, EC 2.7.8.7
   CoA + apo-ACP <-> H+ + Adenosine 3-5-bisphosphate + ACP  (cytosol)
   Genes: WP_003642061.1

petrobactin biosynthesis
1. CoA:apo-[acyl-carrier-protein] pantetheinephosphotransferase, EC 2.7.8.7
   CoA + apo-ACP <-> H+ + Adenosine 3-5-bisphosphate + ACP  (cytosol)
   Genes: WP_003642061.1

NADH to cytochrome bo oxidase electron transfer I
1. NADH:ubiquinone oxidoreductase, EC 1.6.5.9
   H+ + NADH + Q -> NAD + QH2  (cytosol)
   Genes: WP_011100962.1

NADH to cytochrome bo oxidase electron transfer II
1. NADH:ubiquinone oxidoreductase, EC 1.6.5.9
   H+ + NADH + Q -> NAD + QH2  (cytosol)
   Genes: WP_011100962.1
2. DPNH-coenzyme Q reductase, EC 1.6.5.9
   H+ + NADH + Ubiquinone-8 -> NAD + Ubiquinol-8  (cytosol)
   Genes: WP_011100962.1

nitrate reduction VIIIb (dissimilatory)
1. NADH:ubiquinone oxidoreductase, EC 1.6.5.9
   H+ + NADH + Q -> NAD + QH2  (cytosol)
   Genes: WP_011100962.1
2. DPNH-coenzyme Q reductase, EC 1.6.5.9
   H+ + NADH + Ubiquinone-8 -> NAD + Ubiquinol-8  (cytosol)
   Genes: WP_011100962.1

aerobic respiration I (cytochrome c)
1. NADH:ubiquinone oxidoreductase, EC 1.6.5.9
   H+ + NADH + Q -> NAD + QH2  (cytosol)
   Genes: WP_011100962.1

aerobic respiration III (alternative oxidase pathway)
1. NADH:ubiquinone oxidoreductase, EC 1.6.5.9
   H+ + NADH + Q -> NAD + QH2  (cytosol)
   Genes: WP_011100962.1

Fe(II) oxidation
1. NADH:ubiquinone oxidoreductase, EC 1.6.5.9
   H+ + NADH + Q -> NAD + QH2  (cytosol)
   Genes: WP_011100962.1

aerobic respiration II (cytochrome c) (yeast)
1. NADH:ubiquinone oxidoreductase, EC 1.6.5.9
   H+ + NADH + Q -> NAD + QH2  (cytosol)
   Genes: WP_011100962.1
2. DPNH-coenzyme Q reductase, EC 1.6.5.9
   H+ + NADH + Ubiquinone-8 -> NAD + Ubiquinol-8  (cytosol)
   Genes: WP_011100962.1

menaquinol-4 biosynthesis II
1. NADH:ubiquinone oxidoreductase, EC 1.6.5.9
   H+ + NADH + Q -> NAD + QH2  (cytosol)
   Genes: WP_011100962.1
2. DPNH-coenzyme Q reductase, EC 1.6.5.9
   H+ + NADH + Ubiquinone-8 -> NAD + Ubiquinol-8  (cytosol)
   Genes: WP_011100962.1

i antigen and I antigen biosynthesis
1. UDP-N-acetyl-D-glucosamine:beta-D-galactosyl-1,4-N-acetyl-D-glucosaminide beta-1,6-N-acetyl-D-glucosaminyltransferase, EC 2.4.1.150
   UDP-N-acetylglucosamine + beta-D-Galactosyl-1,4-N-acetyl-D-glucosaminyl-R <-> UDP + N-Acetyl-beta-D-glucosaminyl-1,6-beta-D-galactosyl-1,4-N-acetyl-D- glucosaminyl-R  (cytosol)
   Genes: WP_089178256.1

starch degradation IV
1. Cyclomaltodextrin dextrin-hydrolase (decyclizing), EC 3.2.1.54, 3.2.1.12, 3.2.1.13
   H2O + Cyclomaltodextrin <-> Maltodextrin  (cytosol)
   Genes: WP_011101904.1 or WP_022638278.1

L-selenocysteine biosynthesis I (bacteria)
1. L-Serine:tRNA(Ser) ligase (AMP-forming), EC 6.1.1.11
   ATP + L-Serine + tRNA(Ser) <-> PPi + 2 H+ + AMP + L-Seryl-tRNA(Ser)  (cytosol)
   Genes: WP_003643835.1 or WP_003644085.1

L-selenocysteine biosynthesis II (archaea and eukaryotes)
1. L-Serine:tRNA(Ser) ligase (AMP-forming), EC 6.1.1.11
   ATP + L-Serine + tRNA(Ser) <-> PPi + 2 H+ + AMP + L-Seryl-tRNA(Ser)  (cytosol)
   Genes: WP_003643835.1 or WP_003644085.1

queuosine biosynthesis
1. tRNA-guanine:queuine tRNA-ribosyltransferase, EC 2.4.2.29
   Base Q + tRNA guanine <-> H+ + Guanine + tRNA queuine  (cytosol)
   Genes: WP_003641516.1

queuosine biosynthesis III (queuosine salvage)
1. tRNA-guanine:queuine tRNA-ribosyltransferase, EC 2.4.2.29
   Base Q + tRNA guanine <-> H+ + Guanine + tRNA queuine  (cytosol)
   Genes: WP_003641516.1

mRNA capping I
1. S-Adenosyl-L-methionine:mRNA (guanine-N7-)-methyltransferase, EC 2.1.1.56
   S-Adenosyl-L-methionine + G(5')pppR-RNA <-> S-Adenosyl-homocysteine + m7G(5')pppR-RNA  (cytosol)
   Genes: WP_003644279.1

L-cysteine biosynthesis II (tRNA-dependent)
1. Aminoacyl-tRNA aminoacylhydrolase, EC 3.1.1.29
   H2O + N-Substituted aminoacyl-tRNA <-> H+ + tRNA + N-Substituted amino acid  (cytosol)
   Genes: WP_003642079.1

galactolipid biosynthesis I
1. rxn06700, EC 2.4.1.241
   UDP-galactose + MGDG <-> UDP + DGDG  (cytosol)
   Genes: WP_003643292.1

galactolipid biosynthesis II
1. rxn06700, EC 2.4.1.241
   UDP-galactose + MGDG <-> UDP + DGDG  (cytosol)
   Genes: WP_003643292.1

gala-series glycosphingolipids biosynthesis
1. rxn06700, EC 2.4.1.241
   UDP-galactose + MGDG <-> UDP + DGDG  (cytosol)
   Genes: WP_003643292.1

tetrapyrrole biosynthesis I (from glutamate)
1. L-Glutamate:tRNA(Glu) ligase (AMP-forming), EC 6.1.1.17
   ATP + L-Glutamate + tRNA-Glu -> PPi + H+ + AMP + L-Glutamyl-tRNA-Glu  (cytosol)
   Genes: WP_003640932.1

enterobacterial common antigen biosynthesis
1. UDP-N-acetyl-D-glucosamine:undecaprenyl-phosphate N-acetyl-D-glucosamine phosphotransferase, EC 2.7.8.33
   UDP-N-acetylglucosamine + Undecaprenylphosphate <-> UMP + Undecaprenyl diphospho N-acetyl-glucosamine  (cytosol)
   Genes: WP_003640988.1

H. pylori 26695 O-antigen biosynthesis
1. UDP-N-acetyl-D-glucosamine:undecaprenyl-phosphate N-acetyl-D-glucosamine phosphotransferase, EC 2.7.8.33
   UDP-N-acetylglucosamine + Undecaprenylphosphate <-> UMP + Undecaprenyl diphospho N-acetyl-glucosamine  (cytosol)
   Genes: WP_003640988.1

Escherichia coli serotype O:86 O antigen biosynthesis
1. UDP-N-acetyl-D-glucosamine:undecaprenyl-phosphate N-acetyl-D-glucosamine phosphotransferase, EC 2.7.8.33
   UDP-N-acetylglucosamine + Undecaprenylphosphate <-> UMP + Undecaprenyl diphospho N-acetyl-glucosamine  (cytosol)
   Genes: WP_003640988.1

Escherichia coli serotype O:104 O antigen biosynthesis
1. UDP-N-acetyl-D-glucosamine:undecaprenyl-phosphate N-acetyl-D-glucosamine phosphotransferase, EC 2.7.8.33
   UDP-N-acetylglucosamine + Undecaprenylphosphate <-> UMP + Undecaprenyl diphospho N-acetyl-glucosamine  (cytosol)
   Genes: WP_003640988.1

Escherichia coli serotype O:9a O antigen biosynthesis
1. UDP-N-acetyl-D-glucosamine:undecaprenyl-phosphate N-acetyl-D-glucosamine phosphotransferase, EC 2.7.8.33
   UDP-N-acetylglucosamine + Undecaprenylphosphate <-> UMP + Undecaprenyl diphospho N-acetyl-glucosamine  (cytosol)
   Genes: WP_003640988.1

Escherichia coli serotype O:77/Salmonella enterica serotype O:6,14 O antigen biosynthesis
1. UDP-N-acetyl-D-glucosamine:undecaprenyl-phosphate N-acetyl-D-glucosamine phosphotransferase, EC 2.7.8.33
   UDP-N-acetylglucosamine + Undecaprenylphosphate <-> UMP + Undecaprenyl diphospho N-acetyl-glucosamine  (cytosol)
   Genes: WP_003640988.1

Salmonella enterica serotype O:18 O antigen biosynthesis
1. UDP-N-acetyl-D-glucosamine:undecaprenyl-phosphate N-acetyl-D-glucosamine phosphotransferase, EC 2.7.8.33
   UDP-N-acetylglucosamine + Undecaprenylphosphate <-> UMP + Undecaprenyl diphospho N-acetyl-glucosamine  (cytosol)
   Genes: WP_003640988.1

Salmonella enterica serotype O:6,7 O antigen biosynthesis
1. UDP-N-acetyl-D-glucosamine:undecaprenyl-phosphate N-acetyl-D-glucosamine phosphotransferase, EC 2.7.8.33
   UDP-N-acetylglucosamine + Undecaprenylphosphate <-> UMP + Undecaprenyl diphospho N-acetyl-glucosamine  (cytosol)
   Genes: WP_003640988.1

Escherichia coli serotype O:15 O antigen biosynthesis
1. UDP-N-acetyl-D-glucosamine:undecaprenyl-phosphate N-acetyl-D-glucosamine phosphotransferase, EC 2.7.8.33
   UDP-N-acetylglucosamine + Undecaprenylphosphate <-> UMP + Undecaprenyl diphospho N-acetyl-glucosamine  (cytosol)
   Genes: WP_003640988.1

Escherichia coli serotype O:7 O antigen biosynthesis
1. UDP-N-acetyl-D-glucosamine:undecaprenyl-phosphate N-acetyl-D-glucosamine phosphotransferase, EC 2.7.8.33
   UDP-N-acetylglucosamine + Undecaprenylphosphate <-> UMP + Undecaprenyl diphospho N-acetyl-glucosamine  (cytosol)
   Genes: WP_003640988.1

Escherichia coli serotype O:8 O antigen biosynthesis
1. UDP-N-acetyl-D-glucosamine:undecaprenyl-phosphate N-acetyl-D-glucosamine phosphotransferase, EC 2.7.8.33
   UDP-N-acetylglucosamine + Undecaprenylphosphate <-> UMP + Undecaprenyl diphospho N-acetyl-glucosamine  (cytosol)
   Genes: WP_003640988.1

Escherichia coli serotype O:55/Salmonella enterica serotype O:50 O antigen biosynthesis
1. UDP-N-acetyl-D-glucosamine:undecaprenyl-phosphate N-acetyl-D-glucosamine phosphotransferase, EC 2.7.8.33
   UDP-N-acetylglucosamine + Undecaprenylphosphate <-> UMP + Undecaprenyl diphospho N-acetyl-glucosamine  (cytosol)
   Genes: WP_003640988.1

Escherichia coli serotype O:56 O antigen biosynthesis
1. UDP-N-acetyl-D-glucosamine:undecaprenyl-phosphate N-acetyl-D-glucosamine phosphotransferase, EC 2.7.8.33
   UDP-N-acetylglucosamine + Undecaprenylphosphate <-> UMP + Undecaprenyl diphospho N-acetyl-glucosamine  (cytosol)
   Genes: WP_003640988.1

Escherichia coli serotype O:107 O antigen biosynthesis
1. UDP-N-acetyl-D-glucosamine:undecaprenyl-phosphate N-acetyl-D-glucosamine phosphotransferase, EC 2.7.8.33
   UDP-N-acetylglucosamine + Undecaprenylphosphate <-> UMP + Undecaprenyl diphospho N-acetyl-glucosamine  (cytosol)
   Genes: WP_003640988.1

Escherichia coli serotype O:117 O antigen biosynthesis
1. UDP-N-acetyl-D-glucosamine:undecaprenyl-phosphate N-acetyl-D-glucosamine phosphotransferase, EC 2.7.8.33
   UDP-N-acetylglucosamine + Undecaprenylphosphate <-> UMP + Undecaprenyl diphospho N-acetyl-glucosamine  (cytosol)
   Genes: WP_003640988.1

Escherichia coli serotype O:111/Salmonella enterica serotype O:35 O antigen biosynthesis
1. UDP-N-acetyl-D-glucosamine:undecaprenyl-phosphate N-acetyl-D-glucosamine phosphotransferase, EC 2.7.8.33
   UDP-N-acetylglucosamine + Undecaprenylphosphate <-> UMP + Undecaprenyl diphospho N-acetyl-glucosamine  (cytosol)
   Genes: WP_003640988.1

Escherichia coli serotype O:128 O antigen biosynthesis
1. UDP-N-acetyl-D-glucosamine:undecaprenyl-phosphate N-acetyl-D-glucosamine phosphotransferase, EC 2.7.8.33
   UDP-N-acetylglucosamine + Undecaprenylphosphate <-> UMP + Undecaprenyl diphospho N-acetyl-glucosamine  (cytosol)
   Genes: WP_003640988.1

Escherichia coli serotype O:157/Salmonella enterica serotype O:30 O antigen biosynthesis
1. UDP-N-acetyl-D-glucosamine:undecaprenyl-phosphate N-acetyl-D-glucosamine phosphotransferase, EC 2.7.8.33
   UDP-N-acetylglucosamine + Undecaprenylphosphate <-> UMP + Undecaprenyl diphospho N-acetyl-glucosamine  (cytosol)
   Genes: WP_003640988.1

Escherichia coli serotype O:152 O antigen biosynthesis
1. UDP-N-acetyl-D-glucosamine:undecaprenyl-phosphate N-acetyl-D-glucosamine phosphotransferase, EC 2.7.8.33
   UDP-N-acetylglucosamine + Undecaprenylphosphate <-> UMP + Undecaprenyl diphospho N-acetyl-glucosamine  (cytosol)
   Genes: WP_003640988.1

Salmonella enterica serotype O:13 O antigen biosynthesis
1. UDP-N-acetyl-D-glucosamine:undecaprenyl-phosphate N-acetyl-D-glucosamine phosphotransferase, EC 2.7.8.33
   UDP-N-acetylglucosamine + Undecaprenylphosphate <-> UMP + Undecaprenyl diphospho N-acetyl-glucosamine  (cytosol)
   Genes: WP_003640988.1

Escherichia coli serotype O:127 O antigen biosynthesis
1. UDP-N-acetyl-D-glucosamine:undecaprenyl-phosphate N-acetyl-D-glucosamine phosphotransferase, EC 2.7.8.33
   UDP-N-acetylglucosamine + Undecaprenylphosphate <-> UMP + Undecaprenyl diphospho N-acetyl-glucosamine  (cytosol)
   Genes: WP_003640988.1

Shigella boydii serotype 6 O antigen biosynthesis
1. UDP-N-acetyl-D-glucosamine:undecaprenyl-phosphate N-acetyl-D-glucosamine phosphotransferase, EC 2.7.8.33
   UDP-N-acetylglucosamine + Undecaprenylphosphate <-> UMP + Undecaprenyl diphospho N-acetyl-glucosamine  (cytosol)
   Genes: WP_003640988.1

Escherichia coli serotype O:169 O antigen biosynthesis
1. UDP-N-acetyl-D-glucosamine:undecaprenyl-phosphate N-acetyl-D-glucosamine phosphotransferase, EC 2.7.8.33
   UDP-N-acetylglucosamine + Undecaprenylphosphate <-> UMP + Undecaprenyl diphospho N-acetyl-glucosamine  (cytosol)
   Genes: WP_003640988.1

Escherichia coli serotype O:183/Shigella boydii serotype O:10 O antigen biosynthesis
1. UDP-N-acetyl-D-glucosamine:undecaprenyl-phosphate N-acetyl-D-glucosamine phosphotransferase, EC 2.7.8.33
   UDP-N-acetylglucosamine + Undecaprenylphosphate <-> UMP + Undecaprenyl diphospho N-acetyl-glucosamine  (cytosol)
   Genes: WP_003640988.1

Escherichia coli serotype O:21/Salmonella enterica serotype O:38 O antigen biosynthesis
1. UDP-N-acetyl-D-glucosamine:undecaprenyl-phosphate N-acetyl-D-glucosamine phosphotransferase, EC 2.7.8.33
   UDP-N-acetylglucosamine + Undecaprenylphosphate <-> UMP + Undecaprenyl diphospho N-acetyl-glucosamine  (cytosol)
   Genes: WP_003640988.1

Salmonella enterica serotype O:39 O antigen biosynthesis
1. UDP-N-acetyl-D-glucosamine:undecaprenyl-phosphate N-acetyl-D-glucosamine phosphotransferase, EC 2.7.8.33
   UDP-N-acetylglucosamine + Undecaprenylphosphate <-> UMP + Undecaprenyl diphospho N-acetyl-glucosamine  (cytosol)
   Genes: WP_003640988.1

Escherichia coli serotype O:71/Salmonella enterica serotype O:28ac O antigen biosynthesis
1. UDP-N-acetyl-D-glucosamine:undecaprenyl-phosphate N-acetyl-D-glucosamine phosphotransferase, EC 2.7.8.33
   UDP-N-acetylglucosamine + Undecaprenylphosphate <-> UMP + Undecaprenyl diphospho N-acetyl-glucosamine  (cytosol)
   Genes: WP_003640988.1

Escherichia coli serotype O:51/Salmonella enterica serotype O:57 O antigen biosynthesis
1. UDP-N-acetyl-D-glucosamine:undecaprenyl-phosphate N-acetyl-D-glucosamine phosphotransferase, EC 2.7.8.33
   UDP-N-acetylglucosamine + Undecaprenylphosphate <-> UMP + Undecaprenyl diphospho N-acetyl-glucosamine  (cytosol)
   Genes: WP_003640988.1

Escherichia coli serotype O:177 O antigen biosynthesis
1. UDP-N-acetyl-D-glucosamine:undecaprenyl-phosphate N-acetyl-D-glucosamine phosphotransferase, EC 2.7.8.33
   UDP-N-acetylglucosamine + Undecaprenylphosphate <-> UMP + Undecaprenyl diphospho N-acetyl-glucosamine  (cytosol)
   Genes: WP_003640988.1

Escherichia coli serotype O:9 O antigen biosynthesis
1. UDP-N-acetyl-D-glucosamine:undecaprenyl-phosphate N-acetyl-D-glucosamine phosphotransferase, EC 2.7.8.33
   UDP-N-acetylglucosamine + Undecaprenylphosphate <-> UMP + Undecaprenyl diphospho N-acetyl-glucosamine  (cytosol)
   Genes: WP_003640988.1

Escherichia coli serotype O:2 O antigen biosynthesis
1. UDP-N-acetyl-D-glucosamine:undecaprenyl-phosphate N-acetyl-D-glucosamine phosphotransferase, EC 2.7.8.33
   UDP-N-acetylglucosamine + Undecaprenylphosphate <-> UMP + Undecaprenyl diphospho N-acetyl-glucosamine  (cytosol)
   Genes: WP_003640988.1

Escherichia coli serotype O:50 O antigen biosynthesis
1. UDP-N-acetyl-D-glucosamine:undecaprenyl-phosphate N-acetyl-D-glucosamine phosphotransferase, EC 2.7.8.33
   UDP-N-acetylglucosamine + Undecaprenylphosphate <-> UMP + Undecaprenyl diphospho N-acetyl-glucosamine  (cytosol)
   Genes: WP_003640988.1

Escherichia coli serotype O:149/Shigella boydii serotype O1 O antigen biosynthesis
1. UDP-N-acetyl-D-glucosamine:undecaprenyl-phosphate N-acetyl-D-glucosamine phosphotransferase, EC 2.7.8.33
   UDP-N-acetylglucosamine + Undecaprenylphosphate <-> UMP + Undecaprenyl diphospho N-acetyl-glucosamine  (cytosol)
   Genes: WP_003640988.1

Escherichia coli serotype O:52 O antigen biosynthesis
1. UDP-N-acetyl-D-glucosamine:undecaprenyl-phosphate N-acetyl-D-glucosamine phosphotransferase, EC 2.7.8.33
   UDP-N-acetylglucosamine + Undecaprenylphosphate <-> UMP + Undecaprenyl diphospho N-acetyl-glucosamine  (cytosol)
   Genes: WP_003640988.1

Escherichia coli serotype O:49 O antigen biosynthesis
1. UDP-N-acetyl-D-glucosamine:undecaprenyl-phosphate N-acetyl-D-glucosamine phosphotransferase, EC 2.7.8.33
   UDP-N-acetylglucosamine + Undecaprenylphosphate <-> UMP + Undecaprenyl diphospho N-acetyl-glucosamine  (cytosol)
   Genes: WP_003640988.1

succinate to cytochrome bd oxidase electron transfer
1. cytochrome oxidase bd (ubiquinol-8: 2 protons) (periplasm), EC 7.1.1.7, 1.10.3.14
   2 H+ [cytosol] + 0.5 O2 [cytosol] + Ubiquinol-8 [cytosol] -> H2O [cytosol] + 2 H+ [extracellular space] + Ubiquinone-8 [cytosol]
   Genes: WP_003641324.1 and WP_003641325.1
2. ubiquinol oxidase, EC 7.1.1.7, 1.10.3.14
   4 H+ [cytosol] + O2 [cytosol] + 2 Ubiquinol-8 [cytosol] -> 2 H2O [cytosol] + 4 H+ [extracellular space] + 2 Ubiquinone-8 [cytosol]
   Genes: WP_003641324.1 and WP_003641325.1

glycogen biosynthesis II (from UDP-D-Glucose)
1. 1,4-alpha-glucan branching enzyme (glycogen -> bglycogen), EC 2.4.1.18
   branching glycogen -> Glycogen  (cytosol)
   Genes: WP_033607805.1
2. 1,4-alpha-glucan branching enzyme, EC 2.4.1.18
   Amylose <-> Glycogen  (cytosol)
   Genes: WP_033607805.1

D-galactarate degradation I
1. ATP:(R)-glycerate 2-phosphotransferase, EC 2.7.1.31
   ATP + Glycerate -> H+ + ADP + 2-Phospho-D-glycerate  (cytosol)
   Genes: WP_089178270.1

D-glucarate degradation I
1. ATP:(R)-glycerate 2-phosphotransferase, EC 2.7.1.31
   ATP + Glycerate -> H+ + ADP + 2-Phospho-D-glycerate  (cytosol)
   Genes: WP_089178270.1

glycolate and glyoxylate degradation I
1. ATP:(R)-glycerate 2-phosphotransferase, EC 2.7.1.31
   ATP + Glycerate -> H+ + ADP + 2-Phospho-D-glycerate  (cytosol)
   Genes: WP_089178270.1

2-O-alpha-mannosyl-D-glycerate degradation
1. ATP:(R)-glycerate 2-phosphotransferase, EC 2.7.1.31
   ATP + Glycerate -> H+ + ADP + 2-Phospho-D-glycerate  (cytosol)
   Genes: WP_089178270.1

pyruvate to cytochrome bo oxidase electron transfer
1. pyruvic (cytochrome b1) dehydrogenase, EC 1.2.5.1, 1.2.2.2
   H2O + Pyruvate + Ubiquinone-8 -> CO2 + Acetate + Ubiquinol-8  (cytosol)
   Genes: WP_003641101.1 or WP_003642934.1 or WP_003642936.1 or WP_003644701.1 or WP_063491211.1

malonate decarboxylase activation
1. ATP:3'-dephospho-CoA 5-triphosphoribosyltransferase, EC 2.4.2.52, 2.7.8.25
   ATP + Dephospho-CoA <-> Adenine + 2'-(5''-triphosphoribosyl)-3'-dephospho-CoA  (cytosol)
   Genes: WP_013355349.1

acetoin degradation
1. acetyl-CoA:acetoin O-acetyltransferase, EC 2.3.1.190
   NAD + CoA + ACTN -> H+ + NADH + Acetyl-CoA + Acetaldehyde  (cytosol)
   Genes: WP_003639044.1 and WP_022638187.1

L-malate degradation I
1. malolactic enzyme, EC 4.1.1.101
   H+ + L-Malate -> CO2 + L-Lactate  (cytosol)
   Genes: WP_003644115.1

4-toluenecarboxylate degradation
1. 1-hydroxyphenazine synthase, EC 2.8.3.10
   H+ + O2 + NADH + phenazine-1-carboxylic acid <-> H2O + CO2 + NAD + 1-hydroxyphenazine  (cytosol)
   Genes: WP_003641305.1 and WP_003644111.1

L-carnitine degradation I
1. 1-hydroxyphenazine synthase, EC 2.8.3.10
   H+ + O2 + NADH + phenazine-1-carboxylic acid <-> H2O + CO2 + NAD + 1-hydroxyphenazine  (cytosol)
   Genes: WP_003641305.1 and WP_003644111.1

L-homomethionine biosynthesis
1. L-methionine:2-oxo-acid aminotransferase, EC 2.6.1.88
   L-Methionine + 2-Oxo acid <-> H+ + 4-methylthio 2-oxobutyrate + L-Amino acid  (cytosol)
   Genes: WP_013355168.1

dimethylsulfoniopropanoate biosynthesis III (algae and phytoplankton)
1. L-methionine:2-oxo-acid aminotransferase, EC 2.6.1.88
   L-Methionine + 2-Oxo acid <-> H+ + 4-methylthio 2-oxobutyrate + L-Amino acid  (cytosol)
   Genes: WP_013355168.1

ethylene biosynthesis III (microbes)
1. L-methionine:2-oxo-acid aminotransferase, EC 2.6.1.88
   L-Methionine + 2-Oxo acid <-> H+ + 4-methylthio 2-oxobutyrate + L-Amino acid  (cytosol)
   Genes: WP_013355168.1

trans-4-hydroxy-L-proline degradation I
1. L-erythro-4-Hydroxyglutamate:2-oxoglutarate aminotransferase, EC 2.6.1.1
   2-Oxoglutarate + (2S,4R)-2-amino-4-hydroxypentanedioate <-> L-Glutamate + (2R)-2-hydroxy-4-oxopentanedioate  (cytosol)
   Genes: WP_003642620.1 or WP_003643296.1 or WP_016511714.1 or WP_025015639.1

succinate fermentation to butanoate
1. succinate-semialdehyde:NADP+ oxidoreductase (CoA-acylating), EC 1.2.1.76
   H+ + NADPH + Succinyl-CoA <-> NADP + CoA + 4-Oxobutanoate  (cytosol)
   Genes: WP_003641903.1

crotonyl-CoA/ethylmalonyl-CoA/hydroxybutyryl-CoA cycle (engineered)
1. succinate-semialdehyde:NADP+ oxidoreductase (CoA-acylating), EC 1.2.1.76
   H+ + NADPH + Succinyl-CoA <-> NADP + CoA + 4-Oxobutanoate  (cytosol)
   Genes: WP_003641903.1

L-alanine biosynthesis III
1. RXN-9787, EC 2.8.1.7
   L-Cysteine + a [ThiI sulfur-carrier protein]-L-cysteine -> L-Alanine + a ThiI persulfide  (cytosol)
   Genes: WP_003640265.1 or WP_003640844.1 or WP_003644645.1
2. RXN-9788, EC 2.8.1.7
   2 Reducedferredoxin + a ThiI persulfide + Adenylated-ThiS-Proteins -> AMP + 2 Oxidizedferredoxin + a [ThiI sulfur-carrier protein]-L-cysteine + C-terminal Gly-NH-CH(2)-C(O)SH residue  (cytosol)
   Genes: WP_003640265.1 or WP_003640844.1 or WP_003644645.1

molybdopterin biosynthesis
1. RXN-9787, EC 2.8.1.7
   L-Cysteine + a [ThiI sulfur-carrier protein]-L-cysteine -> L-Alanine + a ThiI persulfide  (cytosol)
   Genes: WP_003640265.1 or WP_003640844.1 or WP_003644645.1
2. RXN-9788, EC 2.8.1.7
   2 Reducedferredoxin + a ThiI persulfide + Adenylated-ThiS-Proteins -> AMP + 2 Oxidizedferredoxin + a [ThiI sulfur-carrier protein]-L-cysteine + C-terminal Gly-NH-CH(2)-C(O)SH residue  (cytosol)
   Genes: WP_003640265.1 or WP_003640844.1 or WP_003644645.1

[2Fe-2S] iron-sulfur cluster biosynthesis
1. RXN-9787, EC 2.8.1.7
   L-Cysteine + a [ThiI sulfur-carrier protein]-L-cysteine -> L-Alanine + a ThiI persulfide  (cytosol)
   Genes: WP_003640265.1 or WP_003640844.1 or WP_003644645.1
2. RXN-9788, EC 2.8.1.7
   2 Reducedferredoxin + a ThiI persulfide + Adenylated-ThiS-Proteins -> AMP + 2 Oxidizedferredoxin + a [ThiI sulfur-carrier protein]-L-cysteine + C-terminal Gly-NH-CH(2)-C(O)SH residue  (cytosol)
   Genes: WP_003640265.1 or WP_003640844.1 or WP_003644645.1

tRNA-uridine 2-thiolation and selenation (bacteria)
1. RXN-9787, EC 2.8.1.7
   L-Cysteine + a [ThiI sulfur-carrier protein]-L-cysteine -> L-Alanine + a ThiI persulfide  (cytosol)
   Genes: WP_003640265.1 or WP_003640844.1 or WP_003644645.1
2. RXN-9788, EC 2.8.1.7
   2 Reducedferredoxin + a ThiI persulfide + Adenylated-ThiS-Proteins -> AMP + 2 Oxidizedferredoxin + a [ThiI sulfur-carrier protein]-L-cysteine + C-terminal Gly-NH-CH(2)-C(O)SH residue  (cytosol)
   Genes: WP_003640265.1 or WP_003640844.1 or WP_003644645.1

bis(guanylyl molybdopterin) cofactor sulfurylation
1. RXN-9787, EC 2.8.1.7
   L-Cysteine + a [ThiI sulfur-carrier protein]-L-cysteine -> L-Alanine + a ThiI persulfide  (cytosol)
   Genes: WP_003640265.1 or WP_003640844.1 or WP_003644645.1
2. RXN-9788, EC 2.8.1.7
   2 Reducedferredoxin + a ThiI persulfide + Adenylated-ThiS-Proteins -> AMP + 2 Oxidizedferredoxin + a [ThiI sulfur-carrier protein]-L-cysteine + C-terminal Gly-NH-CH(2)-C(O)SH residue  (cytosol)
   Genes: WP_003640265.1 or WP_003640844.1 or WP_003644645.1

cytidylyl molybdenum cofactor sulfurylation
1. RXN-9787, EC 2.8.1.7
   L-Cysteine + a [ThiI sulfur-carrier protein]-L-cysteine -> L-Alanine + a ThiI persulfide  (cytosol)
   Genes: WP_003640265.1 or WP_003640844.1 or WP_003644645.1
2. RXN-9788, EC 2.8.1.7
   2 Reducedferredoxin + a ThiI persulfide + Adenylated-ThiS-Proteins -> AMP + 2 Oxidizedferredoxin + a [ThiI sulfur-carrier protein]-L-cysteine + C-terminal Gly-NH-CH(2)-C(O)SH residue  (cytosol)
   Genes: WP_003640265.1 or WP_003640844.1 or WP_003644645.1

choline degradation III
1. choline trimethylamine-lyase (acetaldehyde-forming), EC 4.3.99.4
   Choline -> Acetaldehyde + (CH3)3N  (cytosol)
   Genes: WP_080241801.1

brassinolide biosynthesis II
1. 3beta-hydroxycholanate 3-dehydrogenase (NAD+) forming isoLCA, EC 1.1.1.391
   NAD + Isolithocholate <-> H+ + NADH + 3-Oxo-5beta-cholanate  (cytosol)
   Genes: WP_013355879.1
2. 3beta-hydroxycholanate 3-dehydrogenase (NAD+) forming isoDCA, EC 1.1.1.391
   NAD + 3beta,12alpha-dihydroxy-5beta-cholan-24-oate <-> H+ + NADH + (5beta,12alpha)-12-hydroxy-3-oxocholan-24-oate  (cytosol)
   Genes: WP_013355879.1

brassinolide biosynthesis I
1. 3beta-hydroxycholanate 3-dehydrogenase (NAD+) forming isoLCA, EC 1.1.1.391
   NAD + Isolithocholate <-> H+ + NADH + 3-Oxo-5beta-cholanate  (cytosol)
   Genes: WP_013355879.1
2. 3beta-hydroxycholanate 3-dehydrogenase (NAD+) forming isoDCA, EC 1.1.1.391
   NAD + 3beta,12alpha-dihydroxy-5beta-cholan-24-oate <-> H+ + NADH + (5beta,12alpha)-12-hydroxy-3-oxocholan-24-oate  (cytosol)
   Genes: WP_013355879.1

ISOBILE-BIOSYN
1. 3beta-hydroxycholanate 3-dehydrogenase (NAD+) forming isoLCA, EC 1.1.1.391
   NAD + Isolithocholate <-> H+ + NADH + 3-Oxo-5beta-cholanate  (cytosol)
   Genes: WP_013355879.1
2. 3beta-hydroxycholanate 3-dehydrogenase (NAD+) forming isoDCA, EC 1.1.1.391
   NAD + 3beta,12alpha-dihydroxy-5beta-cholan-24-oate <-> H+ + NADH + (5beta,12alpha)-12-hydroxy-3-oxocholan-24-oate  (cytosol)
   Genes: WP_013355879.1

tetrahydromethanopterin biosynthesis
1. 7,8-dihydropterin-6-yl-methyl-4-(?-D-ribofuranosyl)aminobenzene 5'-phosphate synthase, EC 2.5.1.105
   [1-(2-amino-7-methyl-4-oxo-7,8-dihydro-3H-pteridin-6-yl)]ethyl diphosphate + (1S)-1-(4-aminophenyl)-1,4-anhydro-5-O-phosphonato-D-ribitol -> PPi + [1-(2-amino-7-methyl-4-oxo-7,8-dihydro-3H-pteridin-6-yl)]ethyl-4-(beta-D-ribofuranosyl)aminobenzene 5'-phosphate  (cytosol)
   Genes: WP_003641659.1

(1,4)-beta-D-xylan degradation
1. Extracellular xylooligosaccharide degradation, EC 3.2.1.37
   9 H2O + Xylan-b-1-4-e0 -> 10 Xylose  (extracellular space)
   Genes: WP_003641574.1 or WP_003643358.1 or WP_003643415.1 or WP_011102196.1 or WP_013355847.1 or WP_013355848.1 or WP_013356042.1 or WP_013356043.1 or WP_022638214.1